One subsystem of 84521.17 (emmamglass/ProbioticsAndWomensHealth), a genome-scale metabolic model of Dolosicoccus paucivorans: 15 reactions and 15 genes.
The model file names no subsystems; reactions are grouped by the subsystem or pathway that their identifiers have in BiGG, VMH, KEGG or MetaCyc, so a group may be only a fragment of its pathway.
Gene identifiers with a prefix, such as lbn:LBUCD034_1232, appear to be sequence matches in KEGG and can belong to other species.

1. Amino-Acid N-Acetyltransferase, EC 2.3.1.1
   Acetyl-CoA + L-Glutamate => CoA + N-Acetyl-L-glutamate + H+  (cytosol)
   Genes: lbn:LBUCD034_1232

2. N4-Acetylaminobutanal:NAD+ oxidoreductase, EC 1.2.1.3
   N4-Acetylaminobutanal + H2O + NAD <=> 4-Acetamidobutanoate + NADH + 2 H+  (cytosol)
   Genes: phar:NCTC13077_00186 or too:C7K38_09665

3. 4-Aminobutyraldehyde:NAD+ oxidoreductase, EC 1.2.1.3
   4-Aminobutanal + H2O + NADP <=> GABA + NADPH + 2 H+  (cytosol)
   Genes: phar:NCTC13077_00186 or too:C7K38_09665

4. 1-pyrroline dehydrogenase, EC 1.2.1.-, 1.2.1.19, 1.2.1.3
   H2O + NAD + 4-Aminobutanal <=> NADH + 2 H+ + GABA  (cytosol)
   Genes: phar:NCTC13077_00186 or too:C7K38_09665

5. Carbamoyl-phosphate:L-ornithine carbamoyltransferase, EC 2.1.3.3
   Ornithine + Carbamoylphosphate => Phosphate + H+ + Citrulline  (cytosol)
   Genes: stq:Spith_0607

6. Creatinine amidohydrolase, EC 3.5.2.10
   Creatinine + H2O <=> Creatine  (cytosol)
   Genes: crs:FQB35_12790

7. 4-Guanidinobutanamide amidohydrolase, EC 3.5.1.4
   4-Guanidinobutanamide + H2O => 4-Guanidinobutanoate + NH3  (cytosol)
   Genes: lagg:B0E33_10030 or jda:BW727_100857 or aui:APT62_01075 or jeh:EJN90_00240 or vei:Veis_0353

8. Creatinine iminohydrolase, EC 3.5.4.1, 3.5.4.21
   H2O + H+ + Creatinine <=> N-Methylhydantoin + NH3  (cytosol)
   Genes: asan:AWM72_06410

9. ARGININE-DEIMINASE-RXN, EC 3.5.3.6
   H2O + L-Arginine => NH3 + Citrulline  (cytosol)
   Genes: amic:Ami3637_09000

10. ATP-L-glutamate 5-phosphotransferase, EC 2.7.2.11
   ATP + L-Glutamate <=> L-Glutamyl 5-phosphate + ADP  (cytosol)
   Genes: abae:CL176_10565

11. Glutamate-5-Semialdehyde Dehydrogenase, Glyoxysome, EC 1.2.1.41
   NADPH + H+ + L-Glutamyl 5-phosphate => L-Glutamate5-semialdehyde + NADP + Phosphate  (cytosol)
   Genes: shv:AAT16_11330

12. 1-pyrroline-5-carboxylate reductase, EC 1.5.1.2
   L-Proline + NADP <=> 1-Pyrroline-5-carboxylate + NADPH + 2 H+  (cytosol)
   Genes: cpy:Cphy_2914

13. 1-pyrroline-5-carboxylate reductase, EC 1.5.1.2
   NAD + L-Proline <=> NADH + 2 H+ + 1-Pyrroline-5-carboxylate  (cytosol)
   Genes: cpy:Cphy_2914

14. HPROa, EC 1.5.1.2
   trans-4-Hydroxy-L-proline + NAD <=> 3-Hydroxy-L-1-pyrroline-5-carboxylate + NADH + 2 H+  (cytosol)
   Genes: cpy:Cphy_2914

15. L-hydroxyproline dehydrogenase (NADP), EC 1.5.1.2
   NADP + trans-4-Hydroxy-L-proline <=> NADPH + 2 H+ + 3-Hydroxy-L-1-pyrroline-5-carboxylate  (cytosol)
   Genes: cpy:Cphy_2914

Genes: lbn:LBUCD034_1232, phar:NCTC13077_00186, too:C7K38_09665, stq:Spith_0607, crs:FQB35_12790, lagg:B0E33_10030, jda:BW727_100857, aui:APT62_01075, jeh:EJN90_00240, vei:Veis_0353, asan:AWM72_06410, amic:Ami3637_09000, abae:CL176_10565, cpy:Cphy_2914, shv:AAT16_11330

Subsystem: Arginine and proline metabolism